One subsystem of AGORA2 Arcobacter butzleri JV22, a genome-scale metabolic model of Arcobacter butzleri JV22, version 2.01: 90 reactions and 91 genes.

- ATP + H2O => ADP + H+ + phosphate in the cytosol. Demand for ATP, Cytosolic, no gene assigned.
- => DNA replication in the cytosol. DNA replication, encoded by HMPREF9401_RS10385 and HMPREF9401_RS05005 and unknown genes and HMPREF9401_RS10445 and unknown genes and HMPREF9401_RS04035 and unknown gene and HMPREF9401_RS05010 and unknown gene and HMPREF9401_RS06520 and HMPREF9401_RS01205 and unknown gene and HMPREF9401_RS05000 and HMPREF9401_RS10250 and unknown genes and HMPREF9401_RS06305 and unknown genes.
- => Protein biosynthesis in the cytosol. Protein biosynthesis, encoded by HMPREF9401_RS11380 and unknown gene and HMPREF9401_RS08875 and HMPREF9401_RS09390 and HMPREF9401_RS00985 and HMPREF9401_RS06175 and HMPREF9401_RS06240 and HMPREF9401_RS01995 and unknown gene and HMPREF9401_RS09385 and HMPREF9401_RS08860 and HMPREF9401_RS10895 and HMPREF9401_RS08855 and HMPREF9401_RS01010 and HMPREF9401_RS10930 and HMPREF9401_RS06310 and HMPREF9401_RS08385 and HMPREF9401_RS08840 and HMPREF9401_RS05490 and HMPREF9401_RS08885 and HMPREF9401_RS05155 and HMPREF9401_RS06320 and HMPREF9401_RS00995 and HMPREF9401_RS09580 and HMPREF9401_RS05375 and HMPREF9401_RS05365 and HMPREF9401_RS08850 and HMPREF9401_RS08925 and HMPREF9401_RS06730 and HMPREF9401_RS04025 and HMPREF9401_RS06560 and HMPREF9401_RS09730 and HMPREF9401_RS05750 and HMPREF9401_RS08295 and HMPREF9401_RS08835 and HMPREF9401_RS08810 and HMPREF9401_RS05295 and HMPREF9401_RS08250 and HMPREF9401_RS08820 and HMPREF9401_RS10465 and HMPREF9401_RS04105 and HMPREF9401_RS01005 and HMPREF9401_RS08845 and HMPREF9401_RS00990 and HMPREF9401_RS05495 and HMPREF9401_RS10905 and HMPREF9401_RS05380 and HMPREF9401_RS08880 and HMPREF9401_RS08870 and HMPREF9401_RS06810 and HMPREF9401_RS09250 and HMPREF9401_RS08815 and HMPREF9401_RS00980 and HMPREF9401_RS08895 and HMPREF9401_RS06935 and HMPREF9401_RS11300 and HMPREF9401_RS10410 and HMPREF9401_RS11375 and HMPREF9401_RS08890 and HMPREF9401_RS07705 and HMPREF9401_RS08805 and unknown gene and HMPREF9401_RS02035 and HMPREF9401_RS10900 and HMPREF9401_RS04030 and HMPREF9401_RS08865 and HMPREF9401_RS05430 and unknown gene and HMPREF9401_RS07100 and HMPREF9401_RS08830 and HMPREF9401_RS07815 and HMPREF9401_RS08800 and HMPREF9401_RS00725 and HMPREF9401_RS11330 and unknown gene and HMPREF9401_RS07930 and HMPREF9401_RS08825.
- => RNA transcription in the cytosol. RNA transcription, encoded by unknown gene and HMPREF9401_RS06325 and HMPREF9401_RS09255 and HMPREF9401_RS04100 and unknown genes and HMPREF9401_RS10890 and unknown gene and HMPREF9401_RS07035 and HMPREF9401_RS01000 and HMPREF9401_RS00955 and HMPREF9401_RS10885 and HMPREF9401_RS04045.
Boundary reactions, cytosol, leaves the system: 4-Hydroxy-benzyl alcohol; 5-deoxyribose; S-Adenosyl-4-methylthio-2-oxobutanoate; Sodium; Biotin; 5-Deoxyadenosine; [ThiS protein].
Boundary reactions, cytosol, both ways: 4,5-dihydroxy-2,3-pentanedione; Produced biomass; Peptidoglycan polymer (n-1 subunits); Sulfur; Thiocarboxy-[ThiS protein].
Boundary reactions, extracellular space, both ways: meso-2,6-Diaminoheptanedioate; 2-Demethylmenaquinone 8; 7-Aminoclonazepam; L-cysteate(1-); Acetate; D-alanine; L-alanine; 7-Amino Nitrozepam; L-arginine; arsenite; arsenate; butanesulfonate; benzoate; Benzamide; calcium(2+); Cadmium; Chloramphenicol; Choline; Citrate; Chloride; Carbon dioxide; Co2+; Cu2+; Clonazepam; ethanesulfonate; Fe2+; Fe3+; Folate; Fumarate; L-glutamate; Oxidized glutathione; proton; Water; hexanesulfonate; Hg2+; L-isoleucine; Isethionic acid; potassium; L-lactate; L-leucine; L-methionine; magnesium; Mn2+; 3-(n-Morpholino)Propanesulfonic Acid; Menaquinone 8; methanesulfonate; Sodium; Nitrosochloramphenicol; Ammonium; Nitrite; Nitrate; Nitrazepam, Benzalin, Neozepam; O2; Ornithine; Lead; Protoheme; hydrogenphosphate; Pimelate; Diphosphate; Putrescine; Riboflavin; L-serine; sulfate; Spermidine; Succinate; sulfoacetate; Taurine; Thiamin; Thymidine; trimethylamine; Trimethylamine N-oxide; thiosulfate(2-); L-valine; Zinc.

Genes: HMPREF9401_RS10385, HMPREF9401_RS05005, HMPREF9401_RS10445, HMPREF9401_RS04035, HMPREF9401_RS05010, HMPREF9401_RS06520, HMPREF9401_RS01205, HMPREF9401_RS05000, HMPREF9401_RS10250, HMPREF9401_RS06305, HMPREF9401_RS11380, HMPREF9401_RS08875, HMPREF9401_RS09390, HMPREF9401_RS00985, HMPREF9401_RS06175, HMPREF9401_RS06240, HMPREF9401_RS01995, HMPREF9401_RS09385, HMPREF9401_RS08860, HMPREF9401_RS10895, HMPREF9401_RS08855, HMPREF9401_RS01010, HMPREF9401_RS10930, HMPREF9401_RS06310, HMPREF9401_RS08385, HMPREF9401_RS08840, HMPREF9401_RS05490, HMPREF9401_RS08885, HMPREF9401_RS05155, HMPREF9401_RS06320, HMPREF9401_RS00995, HMPREF9401_RS09580, HMPREF9401_RS05375, HMPREF9401_RS05365, HMPREF9401_RS08850, HMPREF9401_RS08925, HMPREF9401_RS06730, HMPREF9401_RS04025, HMPREF9401_RS06560, HMPREF9401_RS09730, HMPREF9401_RS05750, HMPREF9401_RS08295, HMPREF9401_RS08835, HMPREF9401_RS08810, HMPREF9401_RS05295, HMPREF9401_RS08250, HMPREF9401_RS08820, HMPREF9401_RS10465, HMPREF9401_RS04105, HMPREF9401_RS01005, HMPREF9401_RS08845, HMPREF9401_RS00990, HMPREF9401_RS05495, HMPREF9401_RS10905, HMPREF9401_RS05380, HMPREF9401_RS08880, HMPREF9401_RS08870, HMPREF9401_RS06810, HMPREF9401_RS09250, HMPREF9401_RS08815, HMPREF9401_RS00980, HMPREF9401_RS08895, HMPREF9401_RS06935, HMPREF9401_RS11300, HMPREF9401_RS10410, HMPREF9401_RS11375, HMPREF9401_RS08890, HMPREF9401_RS07705, HMPREF9401_RS08805, HMPREF9401_RS02035, HMPREF9401_RS10900, HMPREF9401_RS04030, HMPREF9401_RS08865, HMPREF9401_RS05430, HMPREF9401_RS07100, HMPREF9401_RS08830, HMPREF9401_RS07815, HMPREF9401_RS08800, HMPREF9401_RS00725, HMPREF9401_RS11330, HMPREF9401_RS07930, HMPREF9401_RS08825, HMPREF9401_RS06325, HMPREF9401_RS09255, HMPREF9401_RS04100, HMPREF9401_RS10890, HMPREF9401_RS07035, HMPREF9401_RS01000, HMPREF9401_RS00955, HMPREF9401_RS10885, HMPREF9401_RS04045

Subsystem: Exchange/demand reaction